Result_Arabidopsis_CoreModel (ankueken/SCC): Calvin-Benson cycle, pentose phosphate pathway
Organism: Arabidopsis thaliana
4 reactions and 6 genes.

- Glyceraldehyde 3-phosphate + Fructose 6-phosphate ⇌ Erythrose 4-phosphate + Xylulose 5-phosphate in the chloroplast. F6P transketolase (EC 2.2.1.1), encoded by 2*(AT3G60750 or AT2G45290).
- Glyceraldehyde 3-phosphate + Sedoheptulose 7-phosphate ⇌ Xylulose 5-phosphate + Ribose 5-phosphate in the chloroplast. S7P transketolase (EC 2.2.1.1), encoded by 2*(AT3G60750 or AT2G45290).
- Ribose 5-phosphate ⇌ Ribulose 5-phosphate in the chloroplast. R5P isomerase (EC 5.3.1.6), encoded by 2*(EMB3119).
- Xylulose 5-phosphate ⇌ Ribulose 5-phosphate in the chloroplast. Ru5P epimerase (EC 5.1.3.1), encoded by 8*(RPE).

Genes: 2*, AT3G60750, AT2G45290, 8*, RPE, EMB3119